Sulfur metabolism in [Eubacterium] sp. CAG:786 (metagenomic species pangenome msp_0427)
Subsystem of Gut microbiome atlas model msp_0427, a genome-scale metabolic model of [Eubacterium] sp. CAG:786 (metagenomic species pangenome msp_0427). It holds 6 reactions.
The model file names no subsystems; reactions are grouped by the subsystem or pathway that their identifiers have in BiGG, VMH, KEGG or MetaCyc, so a group may be only a fragment of its pathway.

- H2O + 3-phosphoadenylylsulfate => Phosphate + H+ + APS in the cytosol. 3'-Phospho-5'-adenylyl sulfate 3'(2')-phosphohydrolase (EC 3.1.3.7), no gene assigned.
- H2O + O2 + S => H+ + Sulfite in the cytosol. Sulfur:oxygen oxidoreductase (EC 1.13.11.18), no gene assigned.
- H2O + O2 + Sulfite => H2O2 + Sulfate + H+ in the cytosol. Sulfite:oxygen oxidoreductase (EC 1.8.3.1), no gene assigned.
- 3 NADPH + 4 H+ + Sulfite => 3 H2O + 3 NADP + H2S in the cytosol. hydrogen-sulfide:NADP+ oxidoreductase (EC 1.8.1.2, 1.8.2.2), no gene assigned.
- Sulfite + Thiocyanate => HCN + H2S2O3 in the cytosol. thiosulfate:cyanide sulfurtranserase (EC 2.8.1.1), no gene assigned.
- 6 H+ + Sulfite + 6 Reducedferredoxin => 3 H2O + H2S + 6 Oxidizedferredoxin in the cytosol. Hydrogen-sulfide:ferredoxin oxidoreductase (EC 1.8.7.1), no gene assigned.